Isoquinoline alkaloid biosynthesis in Acidobacterium capsulatum (strain ATCC 51196 / DSM 11244 / JCM 7670)
Subsystem of Path2Models BMID000000141393, a genome-scale metabolic model of Acidobacterium capsulatum (strain ATCC 51196 / DSM 11244 / JCM 7670). It holds 4 reactions and 5 genes.
The model assigns no subsystems; reactions are grouped by the KEGG pathway of their KEGG reaction, so a group may be only a fragment of its pathway. Arrows are two-way because the pipeline did not curate directions.

1. L-tyrosine:2-oxoglutarate aminotransferase (MNXR32524_i), EC 2.6.1.1, 2.6.1.5, 2.6.1.57, 2.6.1.9
   2-oxoglutarate + L-tyrosine zwitterion ⇌ 3-(4-hydroxyphenyl)pyruvate + L-glutamate  (intracellular)
   Genes: ACP_2334 or ACP_3309 or ACP_2339
   KEGG R00734

2. L-Tyrosine:oxygen oxidoreductase (deaminating) (MNXR14134_i), EC 1.4.3.2
   H(+) + H2O + dioxygen + L-tyrosine zwitterion ⇌ H(+) + NH4(+) + 3-(4-hydroxyphenyl)pyruvate + hydrogen peroxide  (intracellular)
   Genes: ACP_2334 or ACP_2339 or ACP_3309
   KEGG R00729

3. 4-(2-Aminoethyl)-1,2-benzenediol:oxygen oxidoreductase(deaminating)(flavin-containing) (MNXR222_i), EC 1.4.3.21, 1.4.3.4, 1.4.3.6, 1.4.9.2
   H2O + dopamine + dioxygen ⇌ 3,4-dihydroxyphenylacetaldehyde + NH4(+) + hydrogen peroxide  (intracellular)
   Genes: MetaCyc_GKF4_953_MONOMER
   KEGG R04300

4. 3,4-Dihydroxy-L-phenylalanine carboxy-lyase (MNXR159_i), EC 4.1.1.25, 4.1.1.28
   H(+) + L-dopa zwitterion ⇌ CO(2) + dopamine  (intracellular)
   Genes: MetaCyc_GKF4_2972_MONOMER
   KEGG R02080

Genes: ACP_2334, ACP_3309, ACP_2339, MetaCyc_GKF4_953_MONOMER, MetaCyc_GKF4_2972_MONOMER